One subsystem of output_pathwaytools_ec042 (PaulineGHG/aucomana), a genome-scale metabolic model of an organism or community that the file does not name: 4 reactions and 11 genes.

1. fumarate hydratase class I, anaerobic
   (S)-malate <-> H2O + fumarate  (cytosol)
   Genes: (EC042_1779) or (EC042_0749) or (EC042_1780) or (EC042_4487)

2. fumarate reductase
   a menaquinol + fumarate <-> a menaquinone + succinate  (cytosol)
   Genes: (EC042_4629) or (EC042_4627) or (EC042_4628) or (EC042_4630)

3. NAD-dependent malic enzyme
   (S)-malate + NAD+ <-> oxaloacetate + NADH + H+  (cytosol)
   Genes: (EC042_3521) or (EC042_1612)

4. methylmalonyl-CoA mutase
   (R)-methylmalonyl-CoA <-> succinyl-CoA  (cytosol)
   Genes: EC042_3126

Genes: EC042_1779, EC042_0749, EC042_1780, EC042_4487, EC042_3521, EC042_1612, EC042_3126, EC042_4629, EC042_4627, EC042_4628, EC042_4630

Subsystem: pyruvate fermentation to propanoate I